ijo1366_reduced (dmccloskey/SBaaS): Alternate Carbon Metabolism
Organism: Escherichia coli str. K-12 substr. MG1655
242 reactions and 175 genes.

reaction | equation | compartment | EC | gene rule | PMID
3HCINNMH: 3-hydroxycinnamate hydroxylase | 3-hydroxycinnamic acid + O2 + H+ + NADH => 2,3-dihydroxicinnamic acid + NAD+ + H2O | cytoplasm | 1.14.13.127 | mhpA | - Closed in the default model.
DHCINDO: 2,3-dihydroxycinnamate 1,2-dioxygenase | O2 + 2,3-dihydroxicinnamic acid => 2-hydroxy-6-ketononatrienedioate + H+ | cytoplasm | 1.13.11.16 | mhpB | - Closed in the default model.
HKNTDH: 2-hydroxy-6-ketononotrienedioate hydrolase | 2-hydroxy-6-ketononatrienedioate + H2O => 2-Oxopent-4-enoate + Fumarate + H+ | cytoplasm | 3.7.1.14 | mhpC | - Closed in the default model.
OP4ENH: 2-oxopent-4-enoate hydratase | H2O + 2-Oxopent-4-enoate => 4-Hydroxy-2-oxopentanoate | cytoplasm | 4.2.1.80 | mhpD | - Closed in the default model.
HOPNTAL: 4-hydroxy-2-oxopentanoate aldolase | 4-Hydroxy-2-oxopentanoate => Acetaldehyde + Pyruvate | cytoplasm | 4.1.2, 4.1.2.n4, 4.1.3.39 | mhpE | - Closed in the default model.
ALDD2x: aldehyde dehydrogenase (acetaldehyde, NAD) | NAD+ + Acetaldehyde + H2O => 2 H+ + Acetate + NADH | cytoplasm | 1.2.1.3, 1.2.1.5 | puuC | -
ALDD2y: aldehyde dehydrogenase (acetaldehyde, NADP) | NADP+ + Acetaldehyde + H2O => NADPH + 2 H+ + Acetate | cytoplasm | 1.2.1.-, 1.2.1.4, 1.2.1.5 | aldB | -
DDPGALA_reverse | Pyruvate + Glyceraldehyde 3-phosphate => 2-Dehydro-3-deoxy-D-galactonate 6-phosphate | cytoplasm | - | dgoA | -
DDPGALA: 2-dehydro-3-deoxy-6-phosphogalactonate aldolase | 2-Dehydro-3-deoxy-D-galactonate 6-phosphate => Pyruvate + Glyceraldehyde 3-phosphate | cytoplasm | 4.1.2.21, 4.1.2.55 | dgoA | -
TGBPA_reverse | Glyceraldehyde 3-phosphate + Dihydroxyacetone phosphate => D-Tagatose 1,6-biphosphate | cytoplasm | - | (kbaZ and kbaY) or (gatZ and gatY) | -
TGBPA: Tagatose-bisphosphate aldolase | D-Tagatose 1,6-biphosphate => Glyceraldehyde 3-phosphate + Dihydroxyacetone phosphate | cytoplasm | 4.1.2.40 | (kbaZ and kbaY) or (gatZ and gatY) | -
FCLPA_reverse | L-Lactaldehyde + Dihydroxyacetone phosphate => L-Fuculose 1-phosphate | cytoplasm | - | ygbL or fucA | -
FCLPA: L-fuculose 1-phosphate aldolase | L-Fuculose 1-phosphate => L-Lactaldehyde + Dihydroxyacetone phosphate | cytoplasm | 4.1.2.17 | ygbL or fucA | -
G3PD2_reverse | H+ + NADPH + Dihydroxyacetone phosphate => NADP+ + Glycerol 3-phosphate | cytoplasm | - | gpsA | -
G3PD2: glycerol-3-phosphate dehydrogenase (NADP) | NADP+ + Glycerol 3-phosphate => NADPH + H+ + Dihydroxyacetone phosphate | cytoplasm | 1.1.1.94 | gpsA | -
RMPA_reverse | L-Lactaldehyde + Dihydroxyacetone phosphate => L-Rhamnulose 1-phosphate | cytoplasm | - | rhaD | -
RMPA: Rhamnulose-1-phosphate aldolase | L-Rhamnulose 1-phosphate => L-Lactaldehyde + Dihydroxyacetone phosphate | cytoplasm | 4.1.2.19 | rhaD | -
LCADi: lactaldehyde dehydrogenase | NAD+ + L-Lactaldehyde + H2O => L-Lactate + 2 H+ + NADH | cytoplasm | 1.2.1.22 | aldA | - Closed in the default model.
LCARS: lacaldehyde reductase (S-propane-1,2-diol forming) | H+ + L-Lactaldehyde + NADH => NAD+ + (S)-Propane-1,2-diol | cytoplasm | 1.1.1.77 | fucO | -
LCARS_reverse | NAD+ + (S)-Propane-1,2-diol => H+ + L-Lactaldehyde + NADH | cytoplasm | - | fucO | -
G3PT: glycerol-3-phosphatase | Glycerol 3-phosphate + H2O => Glycerol + Phosphate | cytoplasm | 3.1.3.2, 3.1.3.21 | ybiV | -
GLYCDx: Glycerol dehydrogenase | Glycerol + NAD+ => Dihydroxyacetone + H+ + NADH | cytoplasm | 1.1.1.6 | gldA | - Closed in the default model.
DHAPT: Dihydroxyacetone phosphotransferase | Dihydroxyacetone + Phosphoenolpyruvate => Pyruvate + Dihydroxyacetone phosphate | cytoplasm | 2.7.1.121 | dhaK and dhaL and dhaM and ptsH and ptsI | - Closed in the default model.
MCITL2_reverse | Pyruvate + Succinate => methylisocitrate | cytoplasm | - | prpB | -
MCITL2: methylisocitrate lyase | methylisocitrate => Pyruvate + Succinate | cytoplasm | 4.1.3.30 | prpB | -
PPCSCT: Propanoyl-CoA: succinate CoA-transferase | Propanoyl-CoA + Succinate => Propionate (n-C3:0) + Succinyl-CoA | cytoplasm | 2.8.3.1 | scpC | -
ACCOAL: acetate-CoA ligase (ADP-forming) | ATP + Propionate (n-C3:0) + CoA => Propanoyl-CoA + ADP + Phosphate | cytoplasm | 6.2.1.13 | acs | -
MCITS: 2-methylcitrate synthase | Propanoyl-CoA + H2O + Oxaloacetate => 2-Methylcitrate + H+ + CoA | cytoplasm | 2.3.3.5 | prpC | -
MCITD: 2-methylcitrate dehydratase | 2-Methylcitrate => cis-2-Methylaconitate + H2O | cytoplasm | 4.2.1.79 | prpD | -
MICITDr: 2-methylisocitrate dehydratase | cis-2-Methylaconitate + H2O => methylisocitrate | cytoplasm | 4.2.1.99 | acnB | -
MICITDr_reverse | methylisocitrate => cis-2-Methylaconitate + H2O | cytoplasm | - | acnB | -
PTA2: Phosphate acetyltransferase | Propanoyl-CoA + Phosphate => Propanoyl phosphate + CoA | cytoplasm | 2.3.1.222, 2.3.1.8 | pta | -
PPAKr: Propionate kinase | Propanoyl phosphate + ADP => ATP + Propionate (n-C3:0) | cytoplasm | 2.7.2.15 | tdcD | -
PPAKr_reverse | ATP + Propionate (n-C3:0) => Propanoyl phosphate + ADP | cytoplasm | - | tdcD | -
MMM: Methylmalonyl-CoA mutase | Succinyl-CoA => (S)-Methylmalonyl-CoA | cytoplasm | - | scpA | -
MMCD: Methylmalonyl-CoA decarboxylase | H+ + (S)-Methylmalonyl-CoA => CO2 + Propanoyl-CoA | cytoplasm | 4.1.1.41, 4.1.1.9 | scpB | -
GLYK: glycerol kinase | ATP + Glycerol => ADP + Glycerol 3-phosphate + H+ | cytoplasm | 2.7.1.30 | glpK | -
ALCD19_reverse | NAD+ + Glycerol => D-Glyceraldehyde + H+ + NADH | cytoplasm | - | frmA | -
ALCD19: alcohol dehydrogenase (glycerol) | D-Glyceraldehyde + H+ + NADH => Glycerol + NAD+ | cytoplasm | 1.1.1.21, 1.1.1.72 | frmA | -
3HPPPNH: 3-(3-hydroxy-phenyl)propionate hydroxylase | O2 + NADH + H+ + 3-(3-hydroxy-phenyl)propionate => 3-(2,3-Dihydroxyphenyl)propanoate + NAD+ + H2O | cytoplasm | 1.14.13.127 | mhpA | - Closed in the default model.
HPPPNDO: 2,3-dihydroxypheylpropionate 1,2-dioxygenase | 3-(2,3-Dihydroxyphenyl)propanoate + O2 => H+ + 2-Hydroxy-6-oxonona-2,4-diene-1,9-dioate | cytoplasm | 1.13.11.16 | mhpB | - Closed in the default model.
HKNDDH: 2-hydroxy-6-ketonona-2,4-dienedioic acid hydrolase | 2-Hydroxy-6-oxonona-2,4-diene-1,9-dioate + H2O => 2-Oxopent-4-enoate + Succinate + H+ | cytoplasm | 3.7.1.14 | mhpC | - Closed in the default model.
AAMYL: alpha-amylase | 1,4-alpha-D-glucan => Maltohexaose | cytoplasm | - | amyA | - Closed in the default model.
AMALT4: Amylomaltase (maltohexaose) | Maltose + Maltohexaose => D-Glucose + Maltoheptaose | cytoplasm | 2.4.1.25 | malQ | - Closed in the default model.
GLCATr: D-glucose O-acetyltransferase | D-Glucose + Acetyl-CoA => 6-Acetyl-D-glucose + CoA | cytoplasm | 2.3.1.79 | maa | -
GLCATr_reverse | CoA + 6-Acetyl-D-glucose => D-Glucose + Acetyl-CoA | cytoplasm | - | maa | -
ACACCT: acetyl-CoA:acetoacetyl-CoA transferase | Acetyl-CoA + Acetoacetate => Acetate + Acetoacetyl-CoA | cytoplasm | 2.8.3.8, 2.8.3.9 | atoD and atoA | - Closed in the default model.
BUTCT: Acetyl-CoA:butyrate-CoA transferase | Acetyl-CoA + Butyrate (n-C4:0) => Butanoyl-CoA + Acetate | cytoplasm | 2.8.3.8 | atoD and atoA | - Closed in the default model.
HXCT: Acetyl-CoA:hexanoate-CoA transferase | Hexanoate (n-C6:0) + Acetyl-CoA => Acetate + Hexanoyl-CoA (n-C6:0CoA) | cytoplasm | 2.8.3.8 | atoD and atoA | - Closed in the default model.
MALTATr: maltose O-acetyltransferase | Acetyl-CoA + Maltose => CoA + Acetyl-maltose | cytoplasm | 2.3.1.79 | maa | -
MALTATr_reverse | CoA + Acetyl-maltose => Acetyl-CoA + Maltose | cytoplasm | - | maa | -
AMALT1: Amylomaltase (maltotriose) | Maltose + Maltotriose => Maltotetraose + D-Glucose | cytoplasm | 2.4.1.25 | malQ | - Closed in the default model.
XYLI2: xylose isomerase | D-Glucose => D-Fructose | cytoplasm | 5.3.1.5 | xylA | -
HEX7: hexokinase (D-fructose:ATP) | ATP + D-Fructose => ADP + H+ + D-Fructose 6-phosphate | cytoplasm | 2.7.1.1, 2.7.1.4 | mak | -
F6PP: D-fructose 6-phosphate phosphatase | H2O + D-Fructose 6-phosphate => Phosphate + D-Fructose | cytoplasm | - | ybiV | -
XYLI2_reverse | D-Fructose => D-Glucose | cytoplasm | - | xylA | -
ALLULPE_reverse | D-Fructose 6-phosphate => Allulose 6-phosphate | cytoplasm | - | alsE | -
ALLULPE: Allulose 6-phosphate epimerase | Allulose 6-phosphate => D-Fructose 6-phosphate | cytoplasm | 5.1.3, 5.1.3.- | alsE | -
M1PD_reverse | H+ + D-Fructose 6-phosphate + NADH => NAD+ + D-Mannitol 1-phosphate | cytoplasm | - | mtlD | -
M1PD: mannitol-1-phosphate 5-dehydrogenase | D-Mannitol 1-phosphate + NAD+ => H+ + D-Fructose 6-phosphate + NADH | cytoplasm | 1.1.1.17 | mtlD | -
MAN6PI_reverse | D-Fructose 6-phosphate => D-Mannose 6-phosphate | cytoplasm | - | manA | -
MAN6PI: mannose-6-phosphate isomerase | D-Mannose 6-phosphate => D-Fructose 6-phosphate | cytoplasm | 5.3.1.8 | manA | -
SBTPD_reverse | H+ + D-Fructose 6-phosphate + NADH => NAD+ + D-Sorbitol 6-phosphate | cytoplasm | - | srlD | -
SBTPD: sorbitol-6-phosphate dehydrogenase | D-Sorbitol 6-phosphate + NAD+ => H+ + D-Fructose 6-phosphate + NADH | cytoplasm | 1.1.1.140 | srlD | -
MN6PP: mannose 6-phosphate phosphatase | D-Mannose 6-phosphate + H2O => D-Mannose + Phosphate | cytoplasm | - | ybiV | -
HEX4: hexokinase (D-mannose:ATP) | ATP + D-Mannose => H+ + ADP + D-Mannose 6-phosphate | cytoplasm | 2.7.1.1, 2.7.1.7 | - | -
PMANM_reverse | D-Mannose 6-phosphate => D-Mannose 1-phosphate | cytoplasm | - | cpsG | -
PMANM: phosphomannomutase | D-Mannose 1-phosphate => D-Mannose 6-phosphate | cytoplasm | 5.4.2.8 | cpsG | -
ALLPI_reverse | Allulose 6-phosphate => D-Allose 6-phosphate | cytoplasm | - | rpiB | -
ALLPI: Allose 6-phosphate isomerase | D-Allose 6-phosphate => Allulose 6-phosphate | cytoplasm | 5.3.1.6 | rpiB | -
AMALT2: Amylomaltase (maltotetraose) | Maltotetraose + Maltose => D-Glucose + Maltopentaose | cytoplasm | 2.4.1.25 | malQ | - Closed in the default model.
AMALT3: Amylomaltase (maltopentaose) | Maltose + Maltopentaose => D-Glucose + Maltohexaose | cytoplasm | 2.4.1.25 | malQ | - Closed in the default model.
MLTG4: Maltodextrin glucosidase (maltohexaose) | Maltohexaose + H2O => D-Glucose + Maltopentaose | cytoplasm | 3.2.1.20 | malZ | -
MLTG3: Maltodextrin glucosidase (maltopentaose) | Maltopentaose + H2O => D-Glucose + Maltotetraose | cytoplasm | 3.2.1.20, 3.2.1.74 | malZ | -
MLTG2: Maltodextrin glucosidase (maltotetraose) | Maltotetraose + H2O => D-Glucose + Maltotriose | cytoplasm | - | malZ | - Closed in the default model.
MLTG1: Maltodextrin glucosidase (maltotriose) | Maltotriose + H2O => D-Glucose + Maltose | cytoplasm | 3.2.1.20 | malZ | - Closed in the default model.
MLTP1_reverse | Maltotetraose + D-Glucose 1-phosphate => Phosphate + Maltopentaose | cytoplasm | - | malP | -
MLTP1: Maltodextrin phosphorylase (maltopentaose) | Maltopentaose + Phosphate => Maltotetraose + D-Glucose 1-phosphate | cytoplasm | 2.4.1.1 | malP | -
PGMT: phosphoglucomutase | D-Glucose 1-phosphate => D-Glucose 6-phosphate | cytoplasm | 5.4.2.2, 5.4.2.5, 5.4.2.8 | yqaB or pgm | -
TRE6PS: alpha,alpha-trehalose-phosphate synthase (UDP-forming) | UDPglucose + D-Glucose 6-phosphate => H+ + alpha,alpha'-Trehalose 6-phosphate + UDP | cytoplasm | 2.4.1.15 | otsA | -
TRE6PH: trehalose-6-phosphate hydrolase | alpha,alpha'-Trehalose 6-phosphate + H2O => D-Glucose + D-Glucose 6-phosphate | cytoplasm | 3.2.1.122, 3.2.1.93 | treC | -
FRULYSDG_reverse | D-Glucose 6-phosphate + L-Lysine => fructoselysine Phosphate + H2O | cytoplasm | - | frlB | -
FRULYSDG: Fructoselysine phosphate deglycase | fructoselysine Phosphate + H2O => D-Glucose 6-phosphate + L-Lysine | cytoplasm | - | frlB | -
PGMT_reverse | D-Glucose 6-phosphate => D-Glucose 1-phosphate | cytoplasm | - | yqaB or pgm | -
MLTP2_reverse | Maltopentaose + D-Glucose 1-phosphate => Phosphate + Maltohexaose | cytoplasm | - | malP | -
MLTP2: Maltodextrin phosphorylase (maltohexaose) | Maltohexaose + Phosphate => Maltopentaose + D-Glucose 1-phosphate | cytoplasm | 2.4.1.1 | malP | -
MLTP3_reverse | Maltohexaose + D-Glucose 1-phosphate => Phosphate + Maltoheptaose | cytoplasm | - | malP | -
MLTG5: Maltodextrin glucosidase (maltoheptaose) | Maltoheptaose + H2O => D-Glucose + Maltohexaose | cytoplasm | 3.2.1.20 | malZ | -
MLTP3: Maltodextrin phosphorylase (maltoheptaose) | Maltoheptaose + Phosphate => D-Glucose 1-phosphate + Maltohexaose | cytoplasm | 2.4.1.1 | malP | -
UGLT_reverse | UDPgalactose + D-Glucose 1-phosphate => UDPglucose + alpha-D-Galactose 1-phosphate | cytoplasm | - | galT | -
UGLT: UDPglucose--hexose-1-phosphate uridylyltransferase | UDPglucose + alpha-D-Galactose 1-phosphate => UDPgalactose + D-Glucose 1-phosphate | cytoplasm | 2.7.7.12 | galT | -
UDPG4E_reverse | UDPgalactose => UDPglucose | cytoplasm | - | galE | -
UDPG4E: UDPglucose 4-epimerase | UDPglucose => UDPgalactose | cytoplasm | 5.1.3.2 | galE | -
GALKr_reverse | H+ + ADP + alpha-D-Galactose 1-phosphate => D-Galactose + ATP | cytoplasm | - | wcaK or galK | -
GALKr: galactokinase | D-Galactose + ATP => ADP + alpha-D-Galactose 1-phosphate + H+ | cytoplasm | 2.7.1.6 | wcaK or galK | -
TRE6PP: trehalose-phosphatase | alpha,alpha'-Trehalose 6-phosphate + H2O => Trehalose + Phosphate | cytoplasm | 3.1.3.12 | otsB | -
TREH: alpha,alpha-trehalase | Trehalose + H2O => 2 D-Glucose | cytoplasm | 3.2.1.28 | treF | -
AAMYLpp: alpha-amylase (periplasm) | 1,4-alpha-D-glucan => Maltohexaose | periplasm | - | malS | - Closed in the default model.
AB6PGH: Arbutin 6-phosphate glucohydrolase | H2O + Arbutin 6-phosphate => D-Glucose 6-phosphate + Hydroquinone | cytoplasm | 3.2.1.86 | bglA | - Closed in the default model.
ACM6PH: N-acetylmuramate 6-phosphate hydrolase | H2O + N-acetylmuramate 6-phosphate => N-Acetyl-D-glucosamine 6-phosphate + D-Lactate | cytoplasm | 4.2.1.126 | murQ | -
AGDC: N-acetylglucosamine-6-phosphate deacetylase | N-Acetyl-D-glucosamine 6-phosphate + H2O => D-Glucosamine 6-phosphate + Acetate | cytoplasm | 3.5.1.25 | nagA | -
G6PDA: glucosamine-6-phosphate deaminase | D-Glucosamine 6-phosphate + H2O => Ammonium + D-Fructose 6-phosphate | cytoplasm | 3.5.99.6 | nagB | -
AMANAPEr_reverse | N-Acetyl-D-glucosamine 6-phosphate => N-Acetyl-D-mannosamine 6-phosphate | cytoplasm | - | nanE | -
AMANAPEr: N-acetylmannosamine 6-phosphate epimerase | N-Acetyl-D-mannosamine 6-phosphate => N-Acetyl-D-glucosamine 6-phosphate | cytoplasm | 5.1.3.9 | nanE | -
ACNML: N-Acetylneuraminate lyase | N-Acetylneuraminate => N-Acetyl-D-mannosamine + Pyruvate | cytoplasm | 4.1.3.3 | nanA | - Closed in the default model.
AMANK: N-acetyl-D-mannosamine kinase | ATP + N-Acetyl-D-mannosamine => ADP + H+ + N-Acetyl-D-mannosamine 6-phosphate | cytoplasm | 2.7.1.60 | nanK | - Closed in the default model.
ADNUC: adenosine hydrolase | Adenosine + H2O => Adenine + D-Ribose | cytoplasm | 3.2.2.1, 3.2.2.7, 3.2.2.8 | rihC | -
RBK: ribokinase | D-Ribose + ATP => ADP + H+ + alpha-D-Ribose 5-phosphate | cytoplasm | 2.7.1.15 | rbsK | -
R5PP: ribose 5-phosphate phosphatase | alpha-D-Ribose 5-phosphate + H2O => D-Ribose + Phosphate | cytoplasm | - | ybiV | -
PPM_reverse | alpha-D-Ribose 5-phosphate => alpha-D-Ribose 1-phosphate | cytoplasm | - | yhfW or deoB | -
PPM: phosphopentomutase | alpha-D-Ribose 1-phosphate => alpha-D-Ribose 5-phosphate | cytoplasm | 5.4.2, 5.4.2.2, 5.4.2.7 | yhfW or deoB | -
R1PK: ribose 1-phosphokinase | ATP + alpha-D-Ribose 1-phosphate => D-Ribose 1,5-bisphosphate + ADP + H+ | cytoplasm | - | - | -
R15BPK: ribose-1,5-bisphosphokinase | D-Ribose 1,5-bisphosphate + ATP => ADP + 5-Phospho-alpha-D-ribose 1-diphosphate | cytoplasm | 2.7.4.23 | phnN | -
ALDD3y: aldehyde dehydrogenase (propanal, NADP) | Propanal + NADP+ + H2O => 2 H+ + NADPH + Propionate (n-C3:0) | cytoplasm | - | aldB | - Closed in the default model.
ALDD4: aldehyde dehydrogenase (butanal, NAD) | Butanal + H2O + NAD+ => 2 H+ + Butyrate (n-C4:0) + NADH | cytoplasm | - | - | - Closed in the default model.
ALLK: Allose kinase | ATP + D-Allose => H+ + ADP + D-Allose 6-phosphate | cytoplasm | 2.7.1.55 | alsK | - Closed in the default model.
ALLTAMH: allantoate amidohydrolase | Allantoate + 2 H+ + 2 H2O => 2 Ammonium + CO2 + (-)-Ureidoglycolate | cytoplasm | 3.5.3.9 | allC | - Closed in the default model.
URDGLYCD: ureidoglycolate dehydrogenase | NAD+ + (-)-Ureidoglycolate => Oxalureate + H+ + NADH | cytoplasm | 1.1.1.154, 1.1.1.350 | allD | - Closed in the default model.
ASCBPL: L-ascorbate 6-phosphate lactonase | L-ascorbate-6-phosphate + H2O => 3-keto-L-gulonate-6-phosphate + H+ | cytoplasm | 3.1.1, 3.1.1.- | ulaG | - Closed in the default model.
KG6PDC: 3-keto-L-gulonate 6-phosphate decarboxylase | H+ + 3-keto-L-gulonate-6-phosphate => CO2 + L-Xylulose 5-phosphate | cytoplasm | 4.1.1.85 | ulaD or sgbH | - Closed in the default model.
X5PL3E: L-xylulose 5-phosphate 3-epimerase | L-Xylulose 5-phosphate => L-Ribulose 5-phosphate | cytoplasm | 5.-.-.-, 5.1.3.22 | ulaE | - Closed in the default model.
RBP4E: L-ribulose-phosphate 4-epimerase | L-Ribulose 5-phosphate => D-Xylulose 5-phosphate | cytoplasm | 5.1.3.4 | ulaF or sgbE or araD | -
RBP4E_reverse | D-Xylulose 5-phosphate => L-Ribulose 5-phosphate | cytoplasm | - | ulaF or sgbE or araD | -
CINNDO: Cinnamate dioxygenase | O2 + H+ + trans-Cinnamate + NADH => cis-3-(3-carboxyethenyl)-3,5-cyclohexadiene-1,2-diol + NAD+ | cytoplasm | 1.14.12.19 | hcaE and hcaF and hcaC and hcaD | - Closed in the default model.
DHCIND: 2,3-dihydroxycinnamate dehydrogenase | cis-3-(3-carboxyethenyl)-3,5-cyclohexadiene-1,2-diol + NAD+ => 2,3-dihydroxicinnamic acid + H+ + NADH | cytoplasm | 1.3.1.87 | hcaB | - Closed in the default model.
CYTDH: Cytidine hydrolase | Cytidine + H2O => Cytosine + D-Ribose | cytoplasm | 3.2.2.3, 3.2.2.8 | rihB or rihA or rihC | -
DAPAL: 2,3-diaminopropionate amonnia lyase | 2,3-diaminopropionate + H2O => 2 Ammonium + Pyruvate | cytoplasm | 4.3.1.15 | ygeX | - Closed in the default model.
DC6PH: diacetylchitobiose-6-phosphate hydrolase | diacetylchitobiose-6-phosphate + H2O => N-Acetyl-D-glucosamine 6-phosphate + N-Acetyl-D-glucosamine | cytoplasm | - | chbF | - Closed in the default model.
DHPTDNR: dihydropteridine reductase | 6,7-Dihydropteridine + NADPH + 3 H+ => NADP+ + 5,6,7,8-tetrahydropteridine | cytoplasm | 1.5.1.34 | nfsB | - Closed in the default model.
DHPTDNRN: dihydropteridine reductase (NADH) | 6,7-Dihydropteridine + 3 H+ + NADH => 5,6,7,8-tetrahydropteridine + NAD+ | cytoplasm | 1.5.1.34 | nfsB | - Closed in the default model.
DKGLCNR1: 2,5-diketo-D-gluconate reductase | 2,5-diketo-D-gluconate + NADPH + H+ => NADP+ + 2-Dehydro-L-gulonate | cytoplasm | - | dkgB or dkgA | - Closed in the default model.
2DGULRGx: 2-Dehydro-L-gulonate reductase to gluconate (NADH) | 2-Dehydro-L-gulonate + H+ + NADH => D-Gluconate + NAD+ | cytoplasm | - | ghrB | - Closed in the default model.
GNK: gluconokinase | ATP + D-Gluconate => 6-Phospho-D-gluconate + ADP + H+ | cytoplasm | 2.7.1.12 | idnK or gntK | - Closed in the default model.
5DGLCNR_reverse | D-Gluconate + NADP+ => H+ + 5-Dehydro-D-gluconate + NADPH | cytoplasm | - | idnO | -
5DGLCNR: 5-dehydro-D-gluconate reductase | 5-Dehydro-D-gluconate + NADPH + H+ => NADP+ + D-Gluconate | cytoplasm | 1.1.1, 1.1.1.69 | idnO | -
IDOND: L-idonate 5-dehydrogenase | 5-Dehydro-D-gluconate + H+ + NADH => L-Idonate + NAD+ | cytoplasm | 1.1.1.264, 1.1.1.366 | idnD | -
IDOND_reverse | NAD+ + L-Idonate => H+ + 5-Dehydro-D-gluconate + NADH | cytoplasm | - | idnD | -
IDOND2: L-indonate 5-dehydrogenase (NADP) | 5-Dehydro-D-gluconate + NADPH + H+ => L-Idonate + NADP+ | cytoplasm | 1.1.1.264 | idnD | -
2DGULRGy: 2-Dehydro-L-gulonate reductase to gluconate (NADPH) | NADPH + 2-Dehydro-L-gulonate + H+ => NADP+ + D-Gluconate | cytoplasm | - | ghrB | - Closed in the default model.
2DGULRx: 2-dehydro-L-gulonate reductase (NADH) | 2-Dehydro-L-gulonate + H+ + NADH => L-Idonate + NAD+ | cytoplasm | - | ghrB | - Closed in the default model.
2DGULRy: 2-dehydro-L-gulonate reductase (NADPH) | NADPH + 2-Dehydro-L-gulonate + H+ => NADP+ + L-Idonate | cytoplasm | - | ghrB | - Closed in the default model.
DKGLCNR2x: 2,5-diketo-D-gluconate reductase (NADH) | 2,5-diketo-D-gluconate + H+ + NADH => 5-Dehydro-D-gluconate + NAD+ | cytoplasm | - | ghrB | - Closed in the default model.
DKGLCNR2y: 2,5-diketo-D-gluconate reductase (NADPH) | 2,5-diketo-D-gluconate + NADPH + H+ => NADP+ + 5-Dehydro-D-gluconate | cytoplasm | 1.1.1, 1.1.1.215 | ghrB | - Closed in the default model.
DOGULNR: 2,3 dioxo-L-gulonate reductase | 2,3-Dioxo-L-gulonate + H+ + NADH => NAD+ + 3-Dehydro-L-gulonate | cytoplasm | 1.1.1.130 | yiaK | - Closed in the default model.
3KGK: 3-keto-L-gulonate kinase | ATP + 3-Dehydro-L-gulonate => 3-keto-L-gulonate-6-phosphate + ADP + H+ | cytoplasm | 2.7.1.53 | lyxK | - Closed in the default model.
DTARTD: D(-)-tartrate dehydratase | D-tartrate => H2O + Oxaloacetate | cytoplasm | 4.2.1.81 | fumB | - Closed in the default model.
FFSD: beta-fructofuranosidase | Sucrose 6-phosphate + H2O => D-Glucose 6-phosphate + D-Fructose | cytoplasm | 3.2.1.26 | - | - Closed in the default model.
FRUK: fructose-1-phosphate kinase | D-Fructose 1-phosphate + ATP => D-Fructose 1,6-bisphosphate + ADP + H+ | cytoplasm | 2.7.1.56 | fruK | - Closed in the default model.
G2PP: glycerol-2-phosphate phosphatase | Glycerol 2-phosphate + H2O => Glycerol + Phosphate | cytoplasm | 3.1.3.19 | suhB | - Closed in the default model.
G2PPpp: glycerol 2-phosphate phosphatase (periplasmic) | H2O + Glycerol 2-phosphate => Glycerol + Phosphate | periplasm | 3.1.3.19 | aphA | - Closed in the default model.
GALCTD: galactarate dehydratase | D-Galactarate => 5-Dehydro-4-deoxy-D-glucarate + H2O | cytoplasm | 4.2.1.42 | garD | - Closed in the default model.
GLCRAL: 5-dehydro-4-deoxyglucarate aldolase | 5-Dehydro-4-deoxy-D-glucarate => Pyruvate + 2-Hydroxy-3-oxopropanoate | cytoplasm | 4.1.2.20 | garL | - Closed in the default model.
TRSARr: tartronate semialdehyde reductase | H+ + 2-Hydroxy-3-oxopropanoate + NADH => NAD+ + (R)-Glycerate | cytoplasm | 1.1.1, 1.1.1.60 | glxR or garR | -
TRSARr_reverse | NAD+ + (R)-Glycerate => H+ + 2-Hydroxy-3-oxopropanoate + NADH | cytoplasm | - | glxR or garR | -
HPYRI_reverse | 2-Hydroxy-3-oxopropanoate => Hydroxypyruvate | cytoplasm | - | hyi | -
HPYRI: hydroxypyruvate isomerase | Hydroxypyruvate => 2-Hydroxy-3-oxopropanoate | cytoplasm | 5.3.1.22 | hyi | -
HPYRRx: Hydroxypyruvate reductase (NADH) | Hydroxypyruvate + H+ + NADH => NAD+ + (R)-Glycerate | cytoplasm | 1.1.1.26, 1.1.1.29, 1.1.1.81 | ghrA or ghrB | -
HPYRRy: Hydroxypyruvate reductase (NADPH) | Hydroxypyruvate + NADPH + H+ => NADP+ + (R)-Glycerate | cytoplasm | 1.1.1, 1.1.1.79, 1.1.1.81 | ghrA or ghrB | -
GALCTLO: L-galactonate oxidoreductase | L-Galactonate + NAD+ => H+ + D-Tagaturonate + NADH | cytoplasm | 1.1.1. | lgoD | - Closed in the default model.
GUI2_reverse | D-Tagaturonate => D-Galacturonate | cytoplasm | - | uxaC | -
GUI2: glucuronate isomerase (D-galacturonate) | D-Galacturonate => D-Tagaturonate | cytoplasm | 5.3.1.12 | uxaC | -
TAGURr_reverse | D-Tagaturonate + H+ + NADH => NAD+ + D-Altronate | cytoplasm | - | uxaB | -
ALTRH: altronate hydrolase | D-Altronate => H2O + 2-Dehydro-3-deoxy-D-gluconate | cytoplasm | 4.2.1.7 | uxaA | - Closed in the default model.
DDGLK: 2-dehydro-3-deoxygluconokinase | 2-Dehydro-3-deoxy-D-gluconate + ATP => H+ + ADP + 2-Dehydro-3-deoxy-D-gluconate 6-phosphate | cytoplasm | 2.7.1.178, 2.7.1.45 | kdgK | - Closed in the default model.
TAGURr: tagaturonate reductase | NAD+ + D-Altronate => H+ + D-Tagaturonate + NADH | cytoplasm | 1.1.1.58 | uxaB | -
GALCTND: galactonate dehydratase | D-Galactonate => H2O + 2-Dehydro-3-deoxy-D-galactonate | cytoplasm | 4.2.1.140, 4.2.1.6 | dgoD | - Closed in the default model.
DDGALK: 2-dehydro-3-deoxygalactonokinase | ATP + 2-Dehydro-3-deoxy-D-galactonate => ADP + 2-Dehydro-3-deoxy-D-galactonate 6-phosphate + H+ | cytoplasm | 2.7.1.178, 2.7.1.58 | dgoK | - Closed in the default model.
GALM2pp: aldose-1-epimerase | beta D-Galactose => D-Galactose | periplasm | 5.1.3.3 | galM | - Closed in the default model.
GALS3: a-galactosidase (melibiose) | Melibiose + H2O => D-Galactose + D-Glucose | cytoplasm | 3.2.1.22 | melA | - Closed in the default model.
GLCRD: glucarate dehydratase | D-Glucarate => 5-Dehydro-4-deoxy-D-glucarate + H2O | cytoplasm | 4.2.1.40 | gudX or gudD | - Closed in the default model.
LACZ: b-galactosidase | Lactose + H2O => D-Glucose + D-Galactose | cytoplasm | 3.2.1.108, 3.2.1.23 | lacZ | - Closed in the default model.
LACZpp: b-galactosidase | Lactose + H2O => D-Galactose + D-Glucose | periplasm | 3.2.1.108, 3.2.1.23 | bglX | - Closed in the default model.
LYXI: Lyxose isomerase | L-Lyxose => L-Xylulose | cytoplasm | 5.3.1.- | rhaA | - Closed in the default model.
XYLK2: L-xylulokinase | L-Xylulose + ATP => L-Xylulose 5-phosphate + ADP + H+ | cytoplasm | 2.7.1.53 | araB or lyxK | - Closed in the default model.
MALDDH: malate decarboxylating oxidoreductase (decarboxylating) | D-Malate + NAD+ => Pyruvate + CO2 + NADH | cytoplasm | 1.1.1.83 | dmlA | - Closed in the default model.
MANPGH: 2-O-alpha-mannosyl-6-phosphate-D-glycerate hydrolase | 2(alpha-D-Mannosyl-6-phosphate)-D-glycerate + H2O => D-Mannose 6-phosphate + (R)-Glycerate | cytoplasm | 3.2.1.170 | mngB | - Closed in the default model.
OBTFL: 2-Oxobutanoate formate lyase | 2-Oxobutanoate + CoA => Propanoyl-CoA + Formate | cytoplasm | 2.3.1, 2.3.1.54 | ((pflA and pflB) and grcA) or (pflA and pflB) or (pflA and tdcE) | -
FORCT_reverse | Oxalyl-CoA + Formate => Formyl-CoA + Oxalate | cytoplasm | - | frc | -
FORCT: Formyl-CoA Transferase | Formyl-CoA + Oxalate => Oxalyl-CoA + Formate | cytoplasm | 2.8.3.16 | frc | -
OXCDC: Oxalyl-CoA decarboxylase | Oxalyl-CoA + H+ => Formyl-CoA + CO2 | cytoplasm | 4.1.1.8 | oxc | - Closed in the default model.
PGLYCP: Phosphoglycolate phosphatase | 2-Phosphoglycolate + H2O => Glycolate + Phosphate | cytoplasm | 3.1.3.18 | gph | - Closed in the default model.
GLYCTO2: Glycolate oxidase | Glycolate + Ubiquinone-8 => Glyoxylate + Ubiquinol-8 | cytoplasm | - | glcD and glcF and glcE | -
GLYCTO3: Glycolate oxidase | Menaquinone 8 + Glycolate => Glyoxylate + Menaquinol 8 | cytoplasm | - | glcD and glcF and glcE | -
GLYCTO4: Glycolate oxidase | 2-Demethylmenaquinone 8 + Glycolate => Glyoxylate + 2-Demethylmenaquinol 8 | cytoplasm | - | glcD and glcF and glcE | -
PHYTSpp: Phytase (periplasm) | 6 H2O + myo-Inositol hexakisphosphate => myo-Inositol + 6 Phosphate | periplasm | - | appA | - Closed in the default model.
PPPNDO: Phenylpropanoate Dioxygenase | O2 + Phenylpropanoate + H+ + NADH => cis-3-(3-carboxyethyl)-3,5-cyclohexadiene-1,2-diol + NAD+ | cytoplasm | 1.14.12.19 | hcaE and hcaF and hcaC and hcaD | - Closed in the default model.
DHPPD: 2,3-dihydroxyphenylpropionate dehydrogenase | cis-3-(3-carboxyethyl)-3,5-cyclohexadiene-1,2-diol + NAD+ => 3-(2,3-Dihydroxyphenyl)propanoate + H+ + NADH | cytoplasm | 1.3.1.87 | hcaB | - Closed in the default model.
R5PPpp: ribose 5-phosphate phosphatase | alpha-D-Ribose 5-phosphate + H2O => D-Ribose + Phosphate | periplasm | - | aphA | - Closed in the default model.
TARTD: L(+)-tartrate dehydratase | L-tartrate => Oxaloacetate + H2O | cytoplasm | 4.2.1.32 | ttdA and ttdB | - Closed in the default model.
TAUDO: Taurine dioxygenase | Taurine + 2-Oxoglutarate + O2 => Aminoacetaldehyde + Succinate + H+ + Sulfite + CO2 | cytoplasm | 1.14.11.17 | tauD | - Closed in the default model.
TREHpp: alpha,alpha-trehalase (periplasm) | Trehalose + H2O => 2 D-Glucose | periplasm | 3.2.1.28 | treA | - Closed in the default model.
UACGALPpp: UDP-N-acetyl-D-galactosamine pyrophosphohydrolase (periplasm) | UDP-N-acetyl-D-galactosamine + H2O => N-Acetyl-D-galactosamine 1-phosphate + UMP + 2 H+ | periplasm | 3.6.1.45 | ushA | - Closed in the default model.
ACGAL1PPpp: N-acetyl-D-galactosamine 1-phosphatase (periplasm) | H2O + N-Acetyl-D-galactosamine 1-phosphate => N-Acetyl-D-galactosamine + Phosphate | periplasm | 3.1.3.10 | - | - Closed in the default model.
UACGAMPpp: UDP-N-acetyl-D-glucosamine pyrophosphohydrolase (periplasm) | UDP-N-acetyl-D-glucosamine + H2O => N-Acetyl-D-glucosamine 1-phosphate + UMP + 2 H+ | periplasm | 3.6.1.45 | ushA | - Closed in the default model.
ACGAM1PPpp: N-acetyl-D-glucosamine 1-phosphatase (periplasm) | N-Acetyl-D-glucosamine 1-phosphate + H2O => N-Acetyl-D-glucosamine + Phosphate | periplasm | 3.1.3.10 | - | - Closed in the default model.
UDPGALPpp: UDPgalactose pyrophosphohydrolase | UDPgalactose + H2O => alpha-D-Galactose 1-phosphate + UMP + 2 H+ | periplasm | 3.6.1.45 | ushA | - Closed in the default model.
GAL1PPpp: D-galactose 1-phosphatase | alpha-D-Galactose 1-phosphate + H2O => D-Galactose + Phosphate | periplasm | 3.1.3.94 | agp | - Closed in the default model.
UDPGPpp: UDPglucose pyrophosphohydrolase | H2O + UDPglucose => D-Glucose 1-phosphate + UMP + 2 H+ | periplasm | 3.6.1.45, 3.6.1.8, 3.6.1.9 | ushA | - Closed in the default model.
UGLCURPpp: UDP-D-glucuronate pyrophosphohydrolase (periplasm) | UDP-D-glucuronate + H2O => D-Glucuronate 1-phosphate + UMP + 2 H+ | periplasm | - | ushA | - Closed in the default model.
GUR1PPpp: Glucuronate 1-phosphate phosphatase (periplasm) | D-Glucuronate 1-phosphate + H2O => D-Glucuronate + Phosphate | periplasm | - | - | - Closed in the default model.
URIH: Uridine hydrolase | Uridine + H2O => D-Ribose + Uracil | cytoplasm | 3.2.2.3 | rihB or rihA or rihC | -
3OXCOAT: 3-oxoadipyl-CoA thiolase | 3-Oxoadipyl-CoA + CoA => Succinyl-CoA + Acetyl-CoA | cytoplasm | 2.3.1.16, 2.3.1.174 | paaJ | - Closed in the default model.
A5PISO: arabinose-5-phosphate isomerase | D-Ribulose 5-phosphate => D-Arabinose 5-phosphate | cytoplasm | 5.3.1.13 | kdsD or gutQ | -
A5PISO_reverse | D-Arabinose 5-phosphate => D-Ribulose 5-phosphate | cytoplasm | - | kdsD or gutQ | -
ALDD19xr: aldehyde dehydrogenase (phenylacetaldehyde, NAD) | Phenylacetaldehyde + NAD+ + H2O => Phenylacetic acid + 2 H+ + NADH | cytoplasm | 1.2.1.39, 1.2.1.5 | feaB | -
PACCOAL: phenylacetate-CoA ligase | Phenylacetic acid + ATP + CoA => AMP + Diphosphate + Phenylacetyl-CoA | cytoplasm | 6.2.1.30 | paaK | - Closed in the default model.
PACCOAE: ring 1,2-phenylacetyl-CoA epoxidase (NADPH) | O2 + Phenylacetyl-CoA + NADPH + H+ => NADP+ + H2O + Ring 1,2-epoxyphenylacetyl-CoA | cytoplasm | - | paaA and paaB and paaC and paaD and paaE | - Closed in the default model.
REPHACCOAI: ring 1,2-epoxyphenylacetyl-CoA isomerase (oxepin-CoA forming) | Ring 1,2-epoxyphenylacetyl-CoA => 2-oxepin-2(3H)-ylideneacetyl-CoA | cytoplasm | - | paaG | -
OXCOAHDH: oxepin-CoA hydrolase/ 3-oxo-5,6-dehydrosuberyl-CoA semialdehyde dehydrogenase (NADP+) | 2-oxepin-2(3H)-ylideneacetyl-CoA + NADP+ + 2 H2O => 3-oxo-5,6-dehydrosuberyl-CoA + NADPH + 2 H+ | cytoplasm | - | paaZ | - Closed in the default model.
OXDHCOAT: 3-oxo-5,6-dehydrosuberyl-CoA thiolase | 3-oxo-5,6-dehydrosuberyl-CoA + CoA => 2,3-dehydroadipyl-CoA + Acetyl-CoA | cytoplasm | 2.3.1.223 | paaG and paaJ | - Closed in the default model.
DHACOAH: 2,3-dehydroadipyl-CoA hydratase | 2,3-dehydroadipyl-CoA + H2O => (3S)-3-Hydroxyadipyl-CoA | cytoplasm | 4.2.1.17 | paaF | -
HADPCOADH3: 3-hydroxyadipyl-CoA dehydrogenase (NAD+) | (3S)-3-Hydroxyadipyl-CoA + NAD+ => 3-Oxoadipyl-CoA + H+ + NADH | cytoplasm | 1.1.1.157, 1.1.1.35 | paaH | -
HADPCOADH3_reverse | 3-Oxoadipyl-CoA + H+ + NADH => NAD+ + (3S)-3-Hydroxyadipyl-CoA | cytoplasm | - | paaH | -
DHACOAH_reverse | (3S)-3-Hydroxyadipyl-CoA => 2,3-dehydroadipyl-CoA + H2O | cytoplasm | - | paaF | -
REPHACCOAI_reverse | 2-oxepin-2(3H)-ylideneacetyl-CoA => Ring 1,2-epoxyphenylacetyl-CoA | cytoplasm | - | paaG | -
ALDD19xr_reverse | Phenylacetic acid + 2 H+ + NADH => Phenylacetaldehyde + NAD+ + H2O | cytoplasm | - | feaB | -
ARAI: L-arabinose isomerase | L-Arabinose => L-Ribulose | cytoplasm | 5.3.1.4, 5.3.1.5 | araA | -
RBK_L1: L-ribulokinase (L-ribulose) | ATP + L-Ribulose => ADP + H+ + L-Ribulose 5-phosphate | cytoplasm | 2.7.1.16 | araB | - Closed in the default model.
ARAI_reverse | L-Ribulose => L-Arabinose | cytoplasm | - | araA | -
DRPA: deoxyribose-phosphate aldolase | 2-Deoxy-D-ribose 5-phosphate => Acetaldehyde + Glyceraldehyde 3-phosphate | cytoplasm | 4.1.2.4 | deoC | -
FCI: L-fucose isomerase | L-Fucose => L-fuculose | cytoplasm | 5.3.1.3 | fucI | -
FCLK: L-fuculokinase | ATP + L-fuculose => H+ + L-Fuculose 1-phosphate + ADP | cytoplasm | 2.7.1.51 | fucK | - Closed in the default model.
FCI_reverse | L-fuculose => L-Fucose | cytoplasm | - | fucI | -
FRULYSE: fructoselysine 3-epimerase | psicoselysine => fructoselysine | cytoplasm | - | frlC | -
FRULYSK: Fructoselysine Kinase | fructoselysine + ATP => fructoselysine Phosphate + ADP + H+ | cytoplasm | - | frlD | - Closed in the default model.
FRULYSE_reverse | fructoselysine => psicoselysine | cytoplasm | - | frlC | -
GLTPD: Galactitol-1-phosphate dehydrogenase | Galactitol 1-phosphate + NAD+ => D-Tagatose 6-phosphate + H+ + NADH | cytoplasm | 1.1.1.251, 1.1.1. | gatD | -
PFK_2: Phosphofructokinase | D-Tagatose 6-phosphate + ATP => ADP + H+ + D-Tagatose 1,6-biphosphate | cytoplasm | 2.7.1.11, 2.7.1.144, 2.7.1.56 | pfkA | - Closed in the default model.
GLTPD_reverse | NADH + D-Tagatose 6-phosphate + H+ => NAD+ + Galactitol 1-phosphate | cytoplasm | - | gatD | -
GUI1: glucuronate isomerase (D-glucuronate) | D-Glucuronate => D-Fructuronate | cytoplasm | 5.3.1.12 | uxaC | -
GUI1_reverse | D-Fructuronate => D-Glucuronate | cytoplasm | - | uxaC | -
MANAO_reverse | D-Fructuronate + H+ + NADH => NAD+ + D-Mannonate | cytoplasm | - | uxuB | -
MANAO: Mannonate oxidoreductase | D-Mannonate + NAD+ => D-Fructuronate + H+ + NADH | cytoplasm | 1.1.1.57 | uxuB | -
MNNH: D-mannonate hydrolyase | D-Mannonate => H2O + 2-Dehydro-3-deoxy-D-gluconate | cytoplasm | 4.2.1.8 | uxuA | - Closed in the default model.
PPM2: phosphopentomutase 2 (deoxyribose) | 2-Deoxy-D-ribose 1-phosphate => 2-Deoxy-D-ribose 5-phosphate | cytoplasm | 5.4.2.7 | deoB | -
PPM2_reverse | 2-Deoxy-D-ribose 5-phosphate => 2-Deoxy-D-ribose 1-phosphate | cytoplasm | - | deoB | -
RMI: L-rhamnose isomerase | L-Rhamnose => L-Rhamnulose | cytoplasm | 5.3.1.14 | rhaA | -
RMK: rhamnulokinase | L-Rhamnulose + ATP => L-Rhamnulose 1-phosphate + ADP + H+ | cytoplasm | 2.7.1.5 | rhaB | - Closed in the default model.
RMI_reverse | L-Rhamnulose => L-Rhamnose | cytoplasm | - | rhaA | -
XYLI1: xylose isomerase | D-Xylose => D-Xylulose | cytoplasm | 5.3.1.5 | xylA | -
XYLK: xylulokinase | D-Xylulose + ATP => D-Xylulose 5-phosphate + ADP + H+ | cytoplasm | 2.7.1.17 | araB or xylB | - Closed in the default model.
XYLI1_reverse | D-Xylulose => D-Xylose | cytoplasm | - | xylA | -

Genes: ghrB, mhpA, lyxK, paaJ, idnO, kdsD, gutQ, amyA, malS, bglA, atoD, atoA, acs, murQ, nanA, rihC, nagA, frmA, feaB, puuC, aldB, alsK, rpiB, allC, alsE, uxaA, malQ, nanE, nanK, araA, ulaG, hcaE, hcaF, hcaC, hcaD, rihB, rihA, ygeX, chbF, dgoK, kdgK, dgoA, paaF, dhaK, dhaL, dhaM, ptsH, ptsI, hcaB, mhpB, nfsB, dkgB, dkgA, yiaK, deoC, fumB, ybiV, fucI, fucK, ygbL, fucA, frc, fruK, frlB, frlC, frlD, suhB, aphA, gpsA, nagB, agp, garD, lgoD, dgoD, wcaK, galK, galM, melA, maa, garL, gudX, gudD, gatD, gldA, glcD, glcF, glcE, glpK, idnK, gntK, uxaC, paaH, mak, mhpC, mhpE, hyi, ghrA, idnD, ulaD, sgbH, lacZ, bglX, aldA, fucO, rhaA, mtlD, dmlA, manA, uxuB, mngB, prpD, prpB, prpC, acnB, malZ, malP, scpB, scpA, uxuA, pflA, pflB, grcA, tdcE, mhpD, oxc, paaZ, paaG, paaA, paaB, paaC, paaD, paaE, paaK, pfkA, gph, yqaB, pgm, appA, cpsG, tdcD, scpC, yhfW, deoB, pta, phnN, rbsK, araB, ulaF, sgbE, araD, rhaB, rhaD, srlD, uxaB, ttdA, ttdB, tauD, kbaZ, kbaY, gatZ, gatY, treC, otsB, otsA, treF, treA, glxR, garR, ushA, galE, galT, allD, ulaE, xylA, xylB